# 2-Oxocarboxylic acid metabolism - Marinobacterium iners
KEGG pathway mgeo01210
Organism: Marinobacterium iners (Prokaryotes > Bacteria > other Gammaproteobacteria > Marinobacterium)
Projected from a reference pathway through KEGG orthologs, so not all of it need apply to this organism.
Class: Pathway map

Valine/isoleucine biosynthesis, pyruvate => valine / 2-oxobutanoate => isoleucine (module M00019, complete in this genome):
1. Pyruvate => (S)-2-Acetolactate. (S)-2-Acetolactate + CO2 <=> 2 Pyruvate (R00226, EC 2.2.1.6). Catalysed by acetolactate synthase I/II/III large subunit: ilvB (CFI10_01590), CFI10_02330, CFI10_17470; acetolactate synthase I/III small subunit: CFI10_01595.
2. (S)-2-Acetolactate <=> 3-Hydroxy-3-methyl-2-oxobutanoic acid (R05071, EC 1.1.1.86). Catalysed by ketol-acid reductoisomerase: CFI10_01635.
3. 3-Hydroxy-3-methyl-2-oxobutanoic acid => (R)-2,3-Dihydroxy-3-methylbutanoate. (R)-2,3-Dihydroxy-3-methylbutanoate + NADP+ <=> 3-Hydroxy-3-methyl-2-oxobutanoic acid + NADPH + H+ (R04440, EC 1.1.1.86). Catalysed by ketol-acid reductoisomerase: CFI10_01635.
  Alternative to steps 2-3: (S)-2-Acetolactate => (R)-2,3-Dihydroxy-3-methylbutanoate. (R)-2,3-Dihydroxy-3-methylbutanoate + NADP+ <=> (S)-2-Acetolactate + NADPH + H+ (R04439, EC 1.1.1.86). Catalysed by ketol-acid reductoisomerase: CFI10_01635.
4. (R)-2,3-Dihydroxy-3-methylbutanoate => 3-Methyl-2-oxobutanoic acid. (R)-2,3-Dihydroxy-3-methylbutanoate <=> 3-Methyl-2-oxobutanoic acid + H2O (R04441, EC 4.2.1.9). Catalysed by dihydroxy-acid dehydratase: CFI10_18250.
5. 3-Methyl-2-oxobutanoic acid <=> L-Valine. L-Valine + 2-Oxoglutarate <=> 3-Methyl-2-oxobutanoic acid + L-Glutamate (R01214, EC 2.6.1.42). Catalysed by branched-chain amino acid aminotransferase: CFI10_18180.
6. New starting compound: 2-Oxobutanoate => (S)-2-Aceto-2-hydroxybutanoate. Pyruvate + 2-Oxobutanoate <=> (S)-2-Aceto-2-hydroxybutanoate + CO2 (R08648, EC 2.2.1.6). Catalysed by acetolactate synthase I/II/III large subunit: ilvB, CFI10_02330, CFI10_17470; acetolactate synthase I/III small subunit: CFI10_01595.
7. (S)-2-Aceto-2-hydroxybutanoate <=> (R)-3-Hydroxy-3-methyl-2-oxopentanoate (R05069, EC 1.1.1.86). Catalysed by ketol-acid reductoisomerase: CFI10_01635.
8. (R)-3-Hydroxy-3-methyl-2-oxopentanoate => (R)-2,3-Dihydroxy-3-methylpentanoate. (R)-2,3-Dihydroxy-3-methylpentanoate + NADP+ <=> (R)-3-Hydroxy-3-methyl-2-oxopentanoate + NADPH + H+ (R05068, EC 1.1.1.86). Catalysed by ketol-acid reductoisomerase: CFI10_01635.
9. (R)-2,3-Dihydroxy-3-methylpentanoate => (S)-3-Methyl-2-oxopentanoic acid. (R)-2,3-Dihydroxy-3-methylpentanoate <=> (S)-3-Methyl-2-oxopentanoic acid + H2O (R05070, EC 4.2.1.9). Catalysed by dihydroxy-acid dehydratase: CFI10_18250.
10. (S)-3-Methyl-2-oxopentanoic acid <=> L-Isoleucine. L-Isoleucine + 2-Oxoglutarate <=> (S)-3-Methyl-2-oxopentanoic acid + L-Glutamate (R02199, EC 2.6.1.42). Catalysed by branched-chain amino acid aminotransferase: CFI10_18180.

Citrate cycle, first carbon oxidation, oxaloacetate => 2-oxoglutarate (module M00010, complete in this genome):
1. Oxaloacetate + Acetyl-CoA => Citrate. Citrate + CoA <=> Acetyl-CoA + H2O + Oxaloacetate (R00351, EC 2.3.3.1, 2.3.3.5). Catalysed by citrate synthase: gltA (CFI10_10910); 2-methylcitrate synthase: CFI10_08860.
2. Citrate => Isocitrate. Citrate <=> cis-Aconitate + H2O (R01325, EC 4.2.1.3). Catalysed by aconitate hydratase 2 / 2-methylisocitrate dehydratase: acnB (CFI10_10315); aconitate hydratase A / 2-methylisocitrate dehydratase: acnA (CFI10_15275). Then: Isocitrate <=> cis-Aconitate + H2O (R01900, EC 4.2.1.3). Catalysed by aconitate hydratase 2 / 2-methylisocitrate dehydratase: acnB; aconitate hydratase A / 2-methylisocitrate dehydratase: acnA. Alternatively: Citrate <=> Isocitrate (R01324, EC 4.2.1.3). Catalysed by aconitate hydratase 2 / 2-methylisocitrate dehydratase: acnB; aconitate hydratase A / 2-methylisocitrate dehydratase: acnA.
3. Isocitrate => 2-Oxoglutarate. Isocitrate + NADP+ <=> Oxalosuccinate + NADPH + H+ (R01899, EC 1.1.1.42). Catalysed by isocitrate dehydrogenase: CFI10_09180. Then: Oxalosuccinate <=> 2-Oxoglutarate + CO2 (R00268, EC 1.1.1.42). Catalysed by isocitrate dehydrogenase: CFI10_09180. Alternatively: Isocitrate + NADP+ <=> 2-Oxoglutarate + CO2 + NADPH + H+ (R00267, EC 1.1.1.42). Catalysed by isocitrate dehydrogenase: CFI10_09180.

Ornithine biosynthesis, glutamate => ornithine (module M00028, complete in this genome):
1. L-Glutamate => N-Acetyl-L-glutamate. Acetyl-CoA + L-Glutamate <=> CoA + N-Acetyl-L-glutamate (R00259, EC 2.3.1.1). Catalysed by glutamate N-acetyltransferase / amino-acid N-acetyltransferase: CFI10_06495; amino-acid N-acetyltransferase: CFI10_18215.
2. N-Acetyl-L-glutamate => N-Acetyl-L-glutamate 5-phosphate. ATP + N-Acetyl-L-glutamate <=> ADP + N-Acetyl-L-glutamate 5-phosphate (R02649, EC 2.7.2.8). Catalysed by acetylglutamate kinase: argB (CFI10_18605).
3. N-Acetyl-L-glutamate 5-phosphate => N-Acetyl-L-glutamate 5-semialdehyde. N-Acetyl-L-glutamate 5-semialdehyde + Orthophosphate + NADP+ <=> N-Acetyl-L-glutamate 5-phosphate + NADPH + H+ (R03443, EC 1.2.1.38). Catalysed by N-acetyl-gamma-glutamyl-phosphate reductase: CFI10_16660.
4. N-Acetyl-L-glutamate 5-semialdehyde => N-Acetylornithine. N-Acetylornithine + 2-Oxoglutarate <=> N-Acetyl-L-glutamate 5-semialdehyde + L-Glutamate (R02283, EC 2.6.1.11). Catalysed by acetylornithine/N-succinyldiaminopimelate aminotransferase: CFI10_03785.
5. N-Acetylornithine => L-Ornithine. N-Acetylornithine + H2O <=> Acetate + L-Ornithine (R00669, EC 3.5.1.16). Catalysed by acetylornithine deacetylase: CFI10_18210. Alternatively: N-Acetylornithine + L-Glutamate <=> L-Ornithine + N-Acetyl-L-glutamate (R02282, EC 2.3.1.35). Catalysed by glutamate N-acetyltransferase / amino-acid N-acetyltransferase: CFI10_06495.

Leucine biosynthesis, 2-oxoisovalerate => 2-oxoisocaproate (module M00432, complete in this genome):
1. 3-Methyl-2-oxobutanoic acid + Acetyl-CoA => alpha-Isopropylmalate. alpha-Isopropylmalate + CoA <=> Acetyl-CoA + 3-Methyl-2-oxobutanoic acid + H2O (R01213, EC 2.3.3.13). Catalysed by 2-isopropylmalate synthase: leuA (CFI10_08040), CFI10_16150.
2. alpha-Isopropylmalate => (2R,3S)-3-Isopropylmalate. alpha-Isopropylmalate <=> 2-Isopropylmaleate + H2O (R03968, EC 4.2.1.33). Catalysed by 3-isopropylmalate/(R)-2-methylmalate dehydratase large subunit: leuC (CFI10_10410); 3-isopropylmalate/(R)-2-methylmalate dehydratase small subunit: leuD (CFI10_10405). Then: (2R,3S)-3-Isopropylmalate <=> 2-Isopropylmaleate + H2O (R04001, EC 4.2.1.33). Catalysed by 3-isopropylmalate/(R)-2-methylmalate dehydratase large subunit: leuC; 3-isopropylmalate/(R)-2-methylmalate dehydratase small subunit: leuD.
3. (2R,3S)-3-Isopropylmalate => 4-Methyl-2-oxopentanoate. (2R,3S)-3-Isopropylmalate + NAD+ <=> (2S)-2-Isopropyl-3-oxosuccinate + NADH + H+ (R04426, EC 1.1.1.85). Catalysed by 3-isopropylmalate dehydrogenase: leuB (CFI10_10400). Then: 4-Methyl-2-oxopentanoate + CO2 <=> (2S)-2-Isopropyl-3-oxosuccinate (R01652). Non-enzymatic.

Ectoine biosynthesis, aspartate => ectoine (module M00033, complete in this genome):
1. L-Aspartate => 4-Phospho-L-aspartate. ATP + L-Aspartate <=> ADP + 4-Phospho-L-aspartate (R00480, EC 2.7.2.4). Catalysed by aspartate kinase: CFI10_10775, CFI10_15665.
2. 4-Phospho-L-aspartate => L-Aspartate 4-semialdehyde. L-Aspartate 4-semialdehyde + Orthophosphate + NADP+ <=> 4-Phospho-L-aspartate + NADPH + H+ (R02291, EC 1.2.1.11). Catalysed by aspartate-semialdehyde dehydrogenase: CFI10_10390, asd (CFI10_10395).
3. L-Aspartate 4-semialdehyde => L-2,4-Diaminobutanoate. L-Glutamate + L-Aspartate 4-semialdehyde <=> 2-Oxoglutarate + L-2,4-Diaminobutanoate (R06977, EC 2.6.1.76). Catalysed by diaminobutyrate-2-oxoglutarate transaminase: CFI10_06105, ectB (CFI10_10785).
4. L-2,4-Diaminobutanoate => N(gamma)-Acetyldiaminobutyrate. L-2,4-Diaminobutanoate + Acetyl-CoA <=> N(gamma)-Acetyldiaminobutyrate + CoA (R06978, EC 2.3.1.178). Catalysed by L-2,4-diaminobutyric acid acetyltransferase: ectA (CFI10_10790).
5. N(gamma)-Acetyldiaminobutyrate => Ectoine. N(gamma)-Acetyldiaminobutyrate <=> H2O + Ectoine (R06979, EC 4.2.1.108). Catalysed by L-ectoine synthase: CFI10_10780.

Pyruvate oxidation, pyruvate => acetyl-CoA (module M00307, complete in this genome):
1. Pyruvate + Thiamin diphosphate => 2-(alpha-Hydroxyethyl)thiamine diphosphate. Pyruvate + Thiamin diphosphate <=> 2-(alpha-Hydroxyethyl)thiamine diphosphate + CO2 (R00014, EC 1.2.4.1, 2.2.1.6). Catalysed by pyruvate dehydrogenase E1 component: aceE (CFI10_05800); acetolactate synthase I/II/III large subunit: ilvB, CFI10_02330, CFI10_17470; acetolactate synthase I/III small subunit: CFI10_01595.
2. 2-(alpha-Hydroxyethyl)thiamine diphosphate + Enzyme N6-(lipoyl)lysine <=> [Dihydrolipoyllysine-residue acetyltransferase] S-acetyldihydrolipoyllysine + Thiamin diphosphate (R03270, EC 1.2.4.1). Catalysed by pyruvate dehydrogenase E1 component: aceE.
3. [Dihydrolipoyllysine-residue acetyltransferase] S-acetyldihydrolipoyllysine => Acetyl-CoA + Enzyme N6-(dihydrolipoyl)lysine. Acetyl-CoA + Enzyme N6-(dihydrolipoyl)lysine <=> CoA + [Dihydrolipoyllysine-residue acetyltransferase] S-acetyldihydrolipoyllysine (R02569, EC 2.3.1.12). Catalysed by pyruvate dehydrogenase E2 component (dihydrolipoyllysine-residue acetyltransferase): CFI10_05805.
  Alternative to steps 1-3: Pyruvate => Acetyl-CoA. Pyruvate + CoA + NAD+ <=> Acetyl-CoA + CO2 + NADH + H+ (R00209, EC 1.2.1.104). Catalysed by pyruvate dehydrogenase E1 component: aceE; dihydrolipoyl dehydrogenase: lpdA (CFI10_10870), CFI10_12165; pyruvate dehydrogenase E2 component (dihydrolipoyllysine-residue acetyltransferase): CFI10_05805. Alternatively: 2 Reduced ferredoxin + Acetyl-CoA + CO2 + 2 H+ <=> 2 Oxidized ferredoxin + Pyruvate + CoA (R01196, EC 1.2.7.1). Catalysed by pyruvate-ferredoxin/flavodoxin oxidoreductase: nifJ (CFI10_15330). Alternatively: Pyruvate + CoA + Oxidized flavodoxin <=> Acetyl-CoA + CO2 + Reduced flavodoxin (R10866, EC 1.2.8.1). Catalysed by pyruvate-ferredoxin/flavodoxin oxidoreductase: nifJ.
4. Enzyme N6-(dihydrolipoyl)lysine => Enzyme N6-(lipoyl)lysine. Enzyme N6-(dihydrolipoyl)lysine + NAD+ <=> Enzyme N6-(lipoyl)lysine + NADH + H+ (R07618, EC 1.8.1.4). Catalysed by dihydrolipoyl dehydrogenase: lpdA, CFI10_12165.

Isoleucine biosynthesis, pyruvate => 2-oxobutanoate (module M00535, partly present):
1. Pyruvate => (R)-2-Methylmalate. Reaction R07399. No gene is listed for this step.
2. (R)-2-Methylmalate => 2-Methylmaleate. (R)-2-Methylmalate <=> 2-Methylmaleate + H2O (R03896, EC 4.2.1.35). Catalysed by 3-isopropylmalate/(R)-2-methylmalate dehydratase large subunit: leuC; 3-isopropylmalate/(R)-2-methylmalate dehydratase small subunit: leuD.
3. 2-Methylmaleate => D-erythro-3-Methylmalate. 2-Methylmaleate + H2O <=> D-erythro-3-Methylmalate (R03898, EC 4.2.1.35). Catalysed by 3-isopropylmalate/(R)-2-methylmalate dehydratase large subunit: leuC; 3-isopropylmalate/(R)-2-methylmalate dehydratase small subunit: leuD.
4. D-erythro-3-Methylmalate => 2-Oxobutanoate. 2-Oxobutanoate + CO2 + NADH + H+ <=> D-erythro-3-Methylmalate + NAD+ (R00994, EC 1.1.1.85). Catalysed by 3-isopropylmalate dehydrogenase: leuB.

Further reactions:
  2-Oxoglutarate <=> L-Glutamate. L-Alanine + 2-Oxoglutarate <=> Pyruvate + L-Glutamate (R00258, EC 2.6.1.2). Catalysed by alanine-synthesizing transaminase: CFI10_12040.
  Links 2-Oxoglutarate + L-Phenylalanine and L-Glutamate + Phenylpyruvate. L-Phenylalanine + 2-Oxoglutarate <=> Phenylpyruvate + L-Glutamate (R00694, EC 2.6.1.1). Catalysed by aspartate aminotransferase: CFI10_10980, CFI10_15310; aspartate aminotransferase: CFI10_12535.
  Links 2-Oxoglutarate + L-Tyrosine and L-Glutamate + 3-(4-Hydroxyphenyl)pyruvate. L-Tyrosine + 2-Oxoglutarate <=> 3-(4-Hydroxyphenyl)pyruvate + L-Glutamate (R00734, EC 2.6.1.1). Catalysed by aspartate aminotransferase: CFI10_10980, CFI10_15310; aspartate aminotransferase: CFI10_12535.
  2-Oxoglutarate => Succinyl-CoA. 2-Oxoglutarate + CoA + NAD+ <=> Succinyl-CoA + CO2 + NADH + H+ (R08549, EC 1.2.1.105). Catalysed by 2-oxoglutarate dehydrogenase E1 component: CFI10_10880; dihydrolipoyl dehydrogenase: lpdA, CFI10_12165; 2-oxoglutarate dehydrogenase E2 component (dihydrolipoamide succinyltransferase): CFI10_10875.
  2-Oxoadipate => Glutaryl-CoA. 2-Oxoadipate + CoA + NAD+ <=> Glutaryl-CoA + CO2 + NADH + H+ (R01933, EC 1.2.1.-). Catalysed by dihydrolipoyl dehydrogenase: lpdA, CFI10_12165; 2-oxoglutarate dehydrogenase E2 component (dihydrolipoamide succinyltransferase): CFI10_10875.
  3-Methyl-2-oxobutanoic acid => 2-Methylpropanoyl-CoA. 3-Methyl-2-oxobutanoic acid + CoA + NAD+ <=> 2-Methylpropanoyl-CoA + CO2 + NADH + H+ (R01210, EC 1.2.1.25). Catalysed by 2-oxoisovalerate dehydrogenase E1 component subunit alpha: pdhA (CFI10_05290); 2-oxoisovalerate dehydrogenase E1 component subunit beta: CFI10_05285; dihydrolipoyl dehydrogenase: lpdA, CFI10_12165; 2-oxoisovalerate dehydrogenase E2 component (dihydrolipoyl transacylase): CFI10_05280.
  2-Oxobutanoate <=> (S)-2-Aminobutanoate. (S)-2-Aminobutanoate + 2-Oxoglutarate <=> 2-Oxobutanoate + L-Glutamate (R10991, EC 2.6.1.42). Catalysed by branched-chain amino acid aminotransferase: CFI10_18180.
  (S)-3-Methyl-2-oxopentanoic acid => (S)-2-Methylbutanoyl-CoA. (S)-3-Methyl-2-oxopentanoic acid + CoA + NAD+ <=> (S)-2-Methylbutanoyl-CoA + CO2 + NADH + H+ (R03171, EC 1.2.1.25). Catalysed by 2-oxoisovalerate dehydrogenase E1 component subunit alpha: pdhA; 2-oxoisovalerate dehydrogenase E1 component subunit beta: CFI10_05285; dihydrolipoyl dehydrogenase: lpdA, CFI10_12165; 2-oxoisovalerate dehydrogenase E2 component (dihydrolipoyl transacylase): CFI10_05280.
  Oxaloacetate <=> L-Aspartate. L-Aspartate + 2-Oxoglutarate <=> Oxaloacetate + L-Glutamate (R00355, EC 2.6.1.1). Catalysed by aspartate aminotransferase: CFI10_10980, CFI10_15310; aspartate aminotransferase: CFI10_12535.
  alpha-Isopropylmalate => (2R,3S)-3-Isopropylmalate. (2R,3S)-3-Isopropylmalate <=> alpha-Isopropylmalate (R10170, EC 4.2.1.33). Catalysed by 3-isopropylmalate/(R)-2-methylmalate dehydratase large subunit: leuC; 3-isopropylmalate/(R)-2-methylmalate dehydratase small subunit: leuD.
  (2R,3S)-3-Isopropylmalate => 4-Methyl-2-oxopentanoate. (2R,3S)-3-Isopropylmalate + NAD+ <=> 4-Methyl-2-oxopentanoate + CO2 + NADH + H+ (R10052, EC 1.1.1.85). Catalysed by 3-isopropylmalate dehydrogenase: leuB.
  4-Methyl-2-oxopentanoate <=> L-Leucine. L-Leucine + 2-Oxoglutarate <=> 4-Methyl-2-oxopentanoate + L-Glutamate (R01090, EC 2.6.1.42). Catalysed by branched-chain amino acid aminotransferase: CFI10_18180.
  4-Methyl-2-oxopentanoate => 3-Methylbutanoyl-CoA. 4-Methyl-2-oxopentanoate + CoA + NAD+ <=> 3-Methylbutanoyl-CoA + CO2 + NADH + H+ (R01651, EC 1.2.1.25). Catalysed by 2-oxoisovalerate dehydrogenase E1 component subunit alpha: pdhA; 2-oxoisovalerate dehydrogenase E1 component subunit beta: CFI10_05285; dihydrolipoyl dehydrogenase: lpdA, CFI10_12165; 2-oxoisovalerate dehydrogenase E2 component (dihydrolipoyl transacylase): CFI10_05280.
  L-Alanine <=> Pyruvate. L-Alanine + Glyoxylate <=> Pyruvate + Glycine (R00369, EC 2.6.1.44). Catalysed by alanine-glyoxylate transaminase / serine-glyoxylate transaminase / serine-pyruvate transaminase: CFI10_09500.
  2-(2'-Methylthio)ethylmalic acid <=> 3-(2'-Methylthio)ethylmalic acid (R08620, EC 4.2.1.170). Catalysed by 3-isopropylmalate/(R)-2-methylmalate dehydratase large subunit: leuC.
  Links 2-Oxo-5-methylthiopentanoic acid and Homomethionine. 2-Oxo-5-methylthiopentanoic acid + L-Amino acid <=> Homomethionine + 2-Oxo acid (R08622, EC 2.6.1.-). Catalysed by branched-chain amino acid aminotransferase: CFI10_18180.
  2-(3'-Methylthio)propylmalic acid <=> 3-(3'-Methylthio)propylmalic acid (R08624, EC 4.2.1.170). Catalysed by 3-isopropylmalate/(R)-2-methylmalate dehydratase large subunit: leuC.
  Links 2-Oxo-6-methylthiohexanoic acid and Dihomomethionine. 2-Oxo-6-methylthiohexanoic acid + L-Amino acid <=> Dihomomethionine + 2-Oxo acid (R08626, EC 2.6.1.-). Catalysed by branched-chain amino acid aminotransferase: CFI10_18180.
  2-(4'-Methylthio)butylmalic acid <=> 3-(4'-Methylthio)butylmalic acid (R08628, EC 4.2.1.170). Catalysed by 3-isopropylmalate/(R)-2-methylmalate dehydratase large subunit: leuC.
  2-(5'-Methylthio)pentylmalic acid <=> 3-(5'-Methylthio)pentylmalic acid (R08634, EC 4.2.1.170). Catalysed by 3-isopropylmalate/(R)-2-methylmalate dehydratase large subunit: leuC.
  2-(6'-Methylthio)hexylmalic acid <=> 3-(6'-Methylthio)hexylmalic acid (R08641, EC 4.2.1.170). Catalysed by 3-isopropylmalate/(R)-2-methylmalate dehydratase large subunit: leuC.
  2-(7'-Methylthio)heptylmalic acid <=> 3-(7'-Methylthio)heptylmalic acid (R08645, EC 4.2.1.170). Catalysed by 3-isopropylmalate/(R)-2-methylmalate dehydratase large subunit: leuC.

Modules complete in this genome:
  Valine/isoleucine biosynthesis, pyruvate => valine / 2-oxobutanoate => isoleucine (M00019)
  Ornithine biosynthesis, glutamate => ornithine (M00028)
  Ectoine biosynthesis, aspartate => ectoine (M00033)
  Citrate cycle, first carbon oxidation, oxaloacetate => 2-oxoglutarate (M00010)
  Citrate cycle, second carbon oxidation, 2-oxoglutarate => oxaloacetate (M00011)
  Leucine biosynthesis, 2-oxoisovalerate => 2-oxoisocaproate (M00432)
  Pyruvate oxidation, pyruvate => acetyl-CoA (M00307)
